One subsystem of AGORA 1.03 Fusobacterium periodonticum 2_1_31, a genome-scale metabolic model of Fusobacterium periodonticum 2_1_31: 17 reactions and 7 genes.

reaction | equation | compartment | EC | gene rule | PMID
8-amino-7-oxononanoate synthase | L-alanine + H+ + Pimeloyl-CoA <=> 8-Amino-7-oxononanoate + CO2 + CoA | cytosol | 2.3.1.47 | 469599.3.peg.559 | -
adenosylmethionine-8-amino-7-oxononanoate transaminase | 8-Amino-7-oxononanoate + S-Adenosyl-L-methionine <=> S-Adenosyl-4-methylthio-2-oxobutanoate + 7,8-Diaminononanoate | cytosol | 2.6.1.62 | 469599.3.peg.744 | -
dethiobiotin synthase | ATP + CO2 + 7,8-Diaminononanoate => ADP + Dethiobiotin + 3 H+ + phosphate | cytosol | 6.3.3.3 | 469599.3.peg.745 | -
Biotin synthase | S-Adenosyl-L-methionine + Dethiobiotin + Sulfur => Biotin + 5-Deoxyadenosine + H+ + L-methionine | cytosol | 2.8.1.6 | 469599.3.peg.746 | -
8-amino-7-oxononanoate synthase (pimeloyl-ACP) | L-alanine + H+ + Pimeloyl-ACP <=> 8-Amino-7-oxononanoate + acyl carrier protein + CO2 | cytosol | 2.3.1.47 | 469599.3.peg.559 | -
biotin-[acetyl-CoA-carboxylase] ligase, irreversible | Biotinyl-5-AMP + Diphosphate => ATP + Biotin + H+ | cytosol | - | 469599.3.peg.1420 | -
biotin-carboxyl-carrier-protein:carbon-dioxide ligase (ADP-forming) | Holocarboxylase (biotin covalent bound to Lys residue of apoC) + ATP + Bicarbonate => ADP + Carboxybiotin-carboxyl-carrier protein + H+ + phosphate | cytosol | - | 469599.3.peg.1420 | -
Malonyl-CoA methyltransferase BioC | S-Adenosyl-L-methionine + Malonyl-CoA => S-Adenosyl-L-homocysteine + Malonyl-CoA methyl ester | cytosol | - | - | -
Malonyl-CoA condensation catalyzed by FabH | H+ + Malonyl-[acyl-carrier protein] + Malonyl-CoA methyl ester => 3-ketoglutaryl-ACP methyl ester + CO2 + CoA | cytosol | - | 469599.3.peg.561 | -
3-ketoacyl-ACP-reductase (FabG) | 3-ketoglutaryl-ACP methyl ester + H+ + NADPH => 3-hydroxyglutaryl-ACP methyl ester + NADP+ | cytosol | - | 469599.3.peg.561 | -
3-hydroxyacyl-ACP-dehydratase (FabZ) | 3-hydroxyglutaryl-ACP methyl ester => Enoylglutaryl-ACP methyl ester + H2O | cytosol | - | 469599.3.peg.561 | -
Enoyl-ACP-reductase (FabI) | Enoylglutaryl-ACP methyl ester + H+ + NADPH => Glutaryl-ACP methyl ester + NADP+ | cytosol | - | 469599.3.peg.561 | -
Glutaryl-ACP condensation catalyzed by FabB or FabF | Glutaryl-ACP methyl ester + H+ + Malonyl-[acyl-carrier protein] => 3-ketopimeloyl-ACP methyl ester + acyl carrier protein + CO2 | cytosol | - | 469599.3.peg.561 | -
3-ketoacyl-ACP-reductase (FabG) | 3-ketopimeloyl-ACP methyl ester + H+ + NADPH => 3-hydroxypimeloyl-ACP methyl ester + NADP+ | cytosol | - | 469599.3.peg.561 | -
3-hydroxyacyl-ACP-dehydratase (FabZ) | 3-hydroxypimeloyl-ACP methyl ester => Enoylpimeloyl-ACP methyl ester + H2O | cytosol | - | 469599.3.peg.561 | -
Enoyl-ACP-reductase (FabI) | Enoylpimeloyl-ACP methyl ester + H+ + NADPH => NADP+ + Pimeloyl-ACP methyl ester | cytosol | - | 469599.3.peg.561 | -
Cleavage of ester from pimeloyl-ACP methyl ester (BioH) | H2O + Pimeloyl-ACP methyl ester => H+ + methanol + Pimeloyl-ACP | cytosol | - | 469599.3.peg.560 | -

Genes: 469599.3.peg.561, 469599.3.peg.744, 469599.3.peg.559, 469599.3.peg.1420, 469599.3.peg.746, 469599.3.peg.745, 469599.3.peg.560

Subsystem: Biotin metabolism